Pathway: Lipopolysaccharide biosynthesis - Magnetospirillum sp. ME-1
KEGG pathway magn00540
Organism: Magnetospirillum sp. ME-1 (Prokaryotes > Bacteria > Alphaproteobacteria > Magnetospirillum)
Derived from the reference map by orthology, which does not show that the pathway is active here.
Class: Metabolism > Glycan biosynthesis and metabolism

## KDO2-lipid A biosynthesis, Raetz pathway, LpxL-LpxM type (module M00060, partly present)
Step 1: UDP-N-acetyl-alpha-D-glucosamine => UDP-3-O-(3-hydroxytetradecanoyl)-N-acetylglucosamine. (3R)-3-Hydroxytetradecanoyl-[acyl-carrier protein] + UDP-N-acetyl-alpha-D-glucosamine <=> Acyl-carrier protein + UDP-3-O-(3-hydroxytetradecanoyl)-N-acetylglucosamine (R04567, EC 2.3.1.129). Catalysed by UDP-N-acetylglucosamine acyltransferase: WV31_07175.
Step 2: UDP-3-O-(3-hydroxytetradecanoyl)-N-acetylglucosamine => UDP-3-O-(3-hydroxytetradecanoyl)-D-glucosamine. UDP-3-O-(3-hydroxytetradecanoyl)-N-acetylglucosamine + H2O <=> UDP-3-O-(3-hydroxytetradecanoyl)-D-glucosamine + Acetate (R04587, EC 3.5.1.108). Catalysed by UDP-3-O-[3-hydroxymyristoyl] N-acetylglucosamine deacetylase: WV31_15560.
Step 3: UDP-3-O-(3-hydroxytetradecanoyl)-D-glucosamine => UDP-2,3-bis(3-hydroxytetradecanoyl)glucosamine. UDP-3-O-(3-hydroxytetradecanoyl)-D-glucosamine + (3R)-3-Hydroxytetradecanoyl-[acyl-carrier protein] <=> UDP-2,3-bis(3-hydroxytetradecanoyl)glucosamine + Acyl-carrier protein (R04550, EC 2.3.1.191). Catalysed by UDP-3-O-[3-hydroxymyristoyl] glucosamine N-acyltransferase: WV31_07165.
Step 4: UDP-2,3-bis(3-hydroxytetradecanoyl)glucosamine => Lipid X. UDP-2,3-bis(3-hydroxytetradecanoyl)glucosamine + H2O <=> UMP + Lipid X (R04549, EC 3.6.1.54). Catalysed by UDP-2,3-diacylglucosamine hydrolase: WV31_07180.
Step 5: UDP-2,3-bis(3-hydroxytetradecanoyl)glucosamine + Lipid X => Lipid A disaccharide. UDP-2,3-bis(3-hydroxytetradecanoyl)glucosamine + Lipid X <=> UDP + Lipid A disaccharide (R04606, EC 2.4.1.182). Catalysed by lipid-A-disaccharide synthase: WV31_07185.
Step 6: Lipid A disaccharide => 2,3,2'3'-Tetrakis(3-hydroxytetradecanoyl)-D-glucosaminyl-1,6-beta-D-glucosamine 1,4'-bisphosphate. ATP + Lipid A disaccharide <=> ADP + 2,3,2'3'-Tetrakis(3-hydroxytetradecanoyl)-D-glucosaminyl-1,6-beta-D-glucosamine 1,4'-bisphosphate (R04657, EC 2.7.1.130). Catalysed by tetraacyldisaccharide 4'-kinase: WV31_03955.
Step 7: 2,3,2'3'-Tetrakis(3-hydroxytetradecanoyl)-D-glucosaminyl-1,6-beta-D-glucosamine 1,4'-bisphosphate => 3-Deoxy-D-manno-octulosonyl-lipid IV(A). 2,3,2'3'-Tetrakis(3-hydroxytetradecanoyl)-D-glucosaminyl-1,6-beta-D-glucosamine 1,4'-bisphosphate + CMP-3-deoxy-D-manno-octulosonate <=> 3-Deoxy-D-manno-octulosonyl-lipid IV(A) + CMP (R04658, EC 2.4.99.12). Catalysed by 3-deoxy-D-manno-octulosonic-acid transferase: WV31_03950.
Step 8: 3-Deoxy-D-manno-octulosonyl-lipid IV(A) => KDO2-lipid IVA. 3-Deoxy-D-manno-octulosonyl-lipid IV(A) + CMP-3-deoxy-D-manno-octulosonate <=> KDO2-lipid IVA + CMP (R05074, EC 2.4.99.13). Catalysed by 3-deoxy-D-manno-octulosonic-acid transferase: WV31_03950.
Step 9: KDO2-lipid IVA => Lauroyl-KDO2-lipid IV(A). Dodecanoyl-[acyl-carrier protein] + KDO2-lipid IVA <=> Lauroyl-KDO2-lipid IV(A) + Acyl-carrier protein (R05146, EC 2.3.1.241). Catalysed by Kdo2-lipid IVA lauroyltransferase/acyltransferase: WV31_03960.
Step 10: Lauroyl-KDO2-lipid IV(A) => KDO2-lipid A. Reaction R05075. No gene is listed for this step.

## Further reactions
Octadecanoyl-[acyl-carrier protein] + H. pylori KDO2-lipid IVA <=> Stearoyl-KDO2-lipid IVA + Acyl-carrier protein (R12193, EC 2.3.1.-). Catalysed by Kdo2-lipid IVA lauroyltransferase/acyltransferase: WV31_03960.
3-Deoxy-D-manno-octulosonyl-lipid IV(A) + CMP-3-deoxy-D-manno-octulosonate <=> Di[3-deoxy-D-manno-octulosonyl]-lipid IV(A) + CMP (R06285, EC 2.4.99.13). Catalysed by 3-deoxy-D-manno-octulosonic-acid transferase: WV31_03950.
